Glyoxylate and dicarboxylate metabolism in Levilactobacillus brevis
Subsystem of Lactobacillus brevis strain EF (Tjmoutinho/Lactobacillus), a genome-scale metabolic model of Levilactobacillus brevis. It holds 6 reactions and 6 genes.
The model file names no subsystems; reactions are grouped by the subsystem or pathway that their identifiers have in BiGG, VMH, KEGG or MetaCyc, so a group may be only a fragment of its pathway.

1. (R)-Glycerate:NAD+ oxidoreductase, EC 1.1.1.60
   NAD + Glycerate <=> NADH + H+ + Tartronate semialdehyde  (cytosol)
   Genes: 1580__SBML_DOTpSBML_DOT__peg_._759 or 1580__SBML_DOTpSBML_DOT__peg_._759

2. (R)-Glycerate:NADP+ oxidoreductase, EC 1.1.1.60
   NADP + Glycerate <=> NADPH + H+ + Tartronate semialdehyde  (cytosol)
   Genes: 1580__SBML_DOTpSBML_DOT__peg_._759 or 1580__SBML_DOTpSBML_DOT__peg_._759

3. Glycolate:NADP+ oxidoreductase, EC 1.1.1.26, 1.1.1.79
   NADP + Glycolate <=> NADPH + Glyoxalate + H+  (cytosol)
   Genes: 1580__SBML_DOTpSBML_DOT__peg_._1037 and 1580__SBML_DOTpSBML_DOT__peg_._1037

4. Glycolate:NAD+ oxidoreductase, EC 1.1.1.26, 1.1.1.29, 1.1.99.14
   NAD + Glycolate <=> NADH + Glyoxalate + H+  (cytosol)
   Genes: (1580__SBML_DOTpSBML_DOT__peg_._1037 and 1580__SBML_DOTpSBML_DOT__peg_._1037) or 1580__SBML_DOTpSBML_DOT__peg_._1037

5. 4-hydroxy-2-oxoglutarate glyoxylate-lyase (pyruvate-forming), EC 4.1.3.16, 4.1.3.42
   4-Hydroxy-2-oxoglutarate <=> Pyruvate + Glyoxalate  (cytosol)
   Genes: ((1580__SBML_DOTpSBML_DOT__peg_._2672 or 1580__SBML_DOTpSBML_DOT__peg_._2883) and (1580__SBML_DOTpSBML_DOT__peg_._2672 or 1580__SBML_DOTpSBML_DOT__peg_._2883)) or (1580__SBML_DOTpSBML_DOT__peg_._2672 or 1580__SBML_DOTpSBML_DOT__peg_._2883)

6. hydroxypyruvate carboxy-lyase (glycolaldehyde-forming), EC 4.1.1.40
   H+ + Hydroxypyruvate <=> CO2 + Glycolaldehyde  (cytosol)
   Genes: 1580__SBML_DOTpSBML_DOT__peg_._583 or 1580__SBML_DOTpSBML_DOT__peg_._584